Prevotella melaninogenica ATCC 25845 (Bhagyasri20/ScRNA_seq): NAD Metabolism
Organism: Prevotella melaninogenica ATCC 25845
7 reactions and 8 genes.
The model file names no subsystems; reactions are grouped by the subsystem or pathway that their identifiers have in BiGG, VMH, KEGG or MetaCyc, so a group may be only a fragment of its pathway.

1. L-aspartate oxidase
   L-aspartate + FMN => Reduced FMN + H+ + Iminoaspartate  (cytosol)
   Genes: 553174.3.peg.1444

2. NMN phosphatase
   ADP + H+ + NMN => ATP-energy + N-Ribosylnicotinamide  (cytosol)
   Genes: g.2241.peg.1606

3. Nicotinate D-Ribonucleoside Kinase, EC 2.7.1.173
   ATP-energy + Nicotinate-D-ribonucleoside => ADP + H+ + Nicotinate-D-ribonucleotide  (cytosol)

4. Nicotinate D-Ribonucleotide Phosphohydrolase, EC 3.1.3.-, 3.1.3.5
   H2O + Nicotinate-D-ribonucleotide => Nicotinate-D-ribonucleoside + phosphate  (cytosol)
   Genes: g.2241.peg.1197 or g.2241.peg.1109 or g.2241.peg.1528

5. Nucleotide phosphatase, EC 2.4.2.1
   H+ + Nicotinate + Alpha-D-ribose 1-phosphate <=> Nicotinate-D-ribonucleoside + phosphate  (cytosol)
   Genes: g.2241.peg.2093 or g.2241.peg.76

6. NAD Synthase (Glutamine-Hydrolysing), EC 6.3.5.1
   ATP-energy + Deamino-NAD+ + L-glutamine + H2O => AMP + L-glutamate + H+ + NAD+ + Diphosphate  (cytosol)
   Genes: g.2241.peg.257

7. Purine-Nucleoside Phosphorylase, EC 2.4.2, 2.4.2.1
   phosphate + N-Ribosylnicotinamide <=> H+ + Nicotinamide + Alpha-D-ribose 1-phosphate  (cytosol)
   Genes: g.2241.peg.76 or g.2241.peg.2093